One subsystem of 1391726.3 (emmamglass/Bacterial_Pathogens_GENRE_Database), a genome-scale metabolic model of Helicobacter pylori 26695-1: 19 reactions and 18 genes.
The model file names no subsystems; reactions are grouped by the subsystem or pathway that their identifiers have in BiGG, VMH, KEGG or MetaCyc, so a group may be only a fragment of its pathway.
The model names genes by KEGG entries, such as hpy:HP0857. These are probably homologs, not this organism's own genes.

1. sedoheptulose 7-phosphate isomerase, EC 5.3.1.28
   Sedoheptulose7-phosphate <=> D-Glycero-D-manno-heptose7-phosphate  (cytosol)
   Genes: hpy:HP0857

2. D-glycero-D-manno-heptose 7-phosphate kinase, EC 2.7.1.167
   ATP + D-Glycero-D-manno-heptose7-phosphate <=> ADP + H+ + D-Glycero-D-manno-heptose1-7-bisphosphate  (cytosol)
   Genes: hpy:HP0858

3. D-Glycero-Beta-D-Manno-Heptose 1,7-Bisphosphate 7-Phosphohydrolase, EC 3.1.3.82
   D-Glycero-D-manno-heptose1-7-bisphosphate + H2O <=> D-Glycero-D-manno-heptose1-phosphate + Phosphate  (cytosol)
   Genes: hpy:HP0860

4. D-glycero-D-manno-hepose 1-phosphate adenyltransferase, EC 2.7.7.70
   ATP + D-Glycero-D-manno-heptose1-phosphate => PPi + ADP-D-glycero-D-manno-heptose  (cytosol)
   Genes: hpy:HP0858

5. ADP-D-glycero-D-manno-heptose 6-epimerase, EC 5.1.3.20
   ADP-D-glycero-D-manno-heptose <=> ADP-L-glycero-D-manno-heptose  (cytosol)
   Genes: hpy:HP0859

6. D-glycero-alpha-D-manno-heptose 7-phosphate aldose-ketose-isomerase, EC 5.3.1.28
   Sedoheptulose7-phosphate <=> (5R)-5-[(1R)-1-hydroxy-2-(phosphonatooxy)ethyl]-alpha-D-lyxopyranose  (cytosol)
   Genes: hpy:HP0857

7. Udp-2,3-Diacylglucosamine Pyrophosphatase, EC 3.6.1.54
   H2O + UDP-2,3-bis(3-hydroxytetradecanoyl)glucosamine => 2 H+ + UMP + Lipid X  (cytosol)
   Genes: hpy:HP0394

8. Udp-2,3-Bis(3-Hydroxytetradecanoyl)Glucosamine:2,3-Bis-(3-Hydroxytetradecanoyl)-Alpha-D-Glucosaminyl-1-Phosphate 2,3-Bis(3-Hydroxytetradecanoyl)-Glucosaminyltransferase, EC 2.4.1.182
   UDP-2,3-bis(3-hydroxytetradecanoyl)glucosamine + Lipid X <=> Lipid A disaccharide + UDP  (cytosol)
   Genes: bacc:BRDCF_p905 or hpy:HP0867

9. Lipid-A 4'-Kinase, EC 2.7.1.130
   ATP + Lipid A disaccharide <=> ADP + H+ + Lipid IV(A)  (cytosol)
   Genes: hpy:HP0328

10. Cmp-3-Deoxy-D-Manno-Oct-2-Ulosonate:Lipid Iva 3-Deoxy-D-Manno-Oct-2-Ulosonate Transferase, EC 2.4.99.12
   Lipid IV(A) + CMP-KDO <=> KDO-lipid IV(A) + CMP + H+  (cytosol)
   Genes: gdj:Gdia_3122 or hpy:HP0957 or hhl:Halha_2401

11. Cmp-3-Deoxy-D-Manno-Oct-2-Ulosonate:(Kdo)-Lipid Iva 3-Deoxy-D-Manno-Oct-2-Ulosonate Transferase, EC 2.4.99.13
   CMP-KDO + KDO-lipid IV(A) <=> kdo2-lipid iva + CMP + H+  (cytosol)
   Genes: gdj:Gdia_3122 or hpy:HP0957 or hhl:Halha_2401

12. LAUROYLACYLTRAN-RXN, EC 2.3.1.-, 2.3.1.241
   kdo2-lipid iva + Dodecanoyl-ACP <=> Lauroyl-KDO2-lipid IV(A) + ACP  (cytosol)
   Genes: hpy:HP0280

13. (R)-3-Hydroxytetradecanoly-[Acyl-Carrier-Protein]:Udp-N-Acetyl-Glucosamine 3-O-(3-Hydroxytetradecanoyl)Transferase, EC 2.3.1.129
   UDP-N-acetylglucosamine + H+ + HMA <=> UDP-3-O-(beta-hydroxymyristoyl)-N-acetylglucosamine + ACP  (cytosol)
   Genes: hpy:HP1375

14. LpxC deacetylase, EC 3.5.1.108
   H2O + UDP-3-O-(beta-hydroxymyristoyl)-N-acetylglucosamine <=> UDP-3-O-(beta-hydroxymyristoyl)-D-glucosamine + Acetate  (cytosol)
   Genes: hpy:HP1052

15. (3R)-3-Hydroxymyristoyl-[Acyl-Carrier Protein]:Udp-3-O-[(3R)-3-Hydroxymyristoyl]-Alpha-D-Glucosamine N-Acetyltransferase, EC 2.3.1.191
   UDP-2,3-bis(3-hydroxytetradecanoyl)glucosamine + ACP <=> UDP-3-O-(beta-hydroxymyristoyl)-D-glucosamine + HMA  (cytosol)
   Genes: hpy:HP0196

16. D-Glycero-Alpha-D-Manno-Heptose 1,7-Bisphosphate 7-Phosphohydrolase, EC 3.1.3.83
   (5R)-5-[(1R)-1-hydroxy-2-(phosphonatooxy)ethyl]-1-O-phosphonato-alpha-D-lyxopyranose + H2O <=> 1-O-phosphonato-D-glycero-alpha-D-manno-heptopyranose + Phosphate  (cytosol)
   Genes: hpy:HP0860

17. 2-Dehydro-3-deoxy-D-octonate-8-phosphate, EC 2.5.1.55, 4.1.2.16
   H2O + Phosphoenolpyruvate + D-Arabinose5-phosphate => 3-Deoxy-D-manno-octulosonate8-phosphate + Phosphate  (cytosol)
   Genes: hpy:HP0003

18. 3-Deoxy-Manno-Octulosonate-8-Phosphatase, EC 3.1.3.45
   H2O + 3-Deoxy-D-manno-octulosonate8-phosphate => Phosphate + KDO  (cytosol)
   Genes: hpy:HP1570

19. CTP:3-deoxy-D-manno-octulosonate cytidylyltransferase, EC 2.7.7.38
   KDO + CTP => CMP-KDO + PPi + H+  (cytosol)
   Genes: hpy:HP0230

Genes: bacc:BRDCF_p905, hpy:HP0867, hpy:HP1375, hpy:HP0857, hpy:HP0280, gdj:Gdia_3122, hpy:HP0957, hhl:Halha_2401, hpy:HP1052, hpy:HP0859, hpy:HP0394, hpy:HP0860, hpy:HP0003, hpy:HP0858, hpy:HP0328, hpy:HP0230, hpy:HP1570, hpy:HP0196

Subsystem: Lipopolysaccharide biosynthesis